B_producta (DriesClose/Validation-PaRMMoSaHN): ferulate and sinapate biosynthesis
Organism: an organism or community that the file does not name
4 reactions and 1 gene.

1. Coniferyl aldehyde:NAD oxidoreductase, EC 1.2.1.68
   H2O + NAD + Ferulaldehyde → 2 H+ + NADH + Ferulate  (cytosol)
   Genes: OCPOBL_10960

2. Coniferyl aldehyde:NADP oxidoreductase, EC 1.2.1.68
   H2O + NADP + Ferulaldehyde → 2 H+ + NADPH + Ferulate  (cytosol)
   Genes: OCPOBL_10960

3. sinapoyl aldehyde:NAD oxidoreductase, EC 1.2.1.68
   H2O + NAD + Sinapaldehyde → 2 H+ + NADH + Sinapate  (cytosol)
   Genes: OCPOBL_10960

4. sinapoyl aldehyde:NADP oxidoreductase, EC 1.2.1.68
   H2O + NADP + Sinapaldehyde ⇌ 2 H+ + NADPH + Sinapate  (cytosol)
   Genes: OCPOBL_10960